Ascorbate and aldarate metabolism - Chloroflexus aurantiacus Y-400-fl
KEGG pathway chl00053
Organism: Chloroflexus aurantiacus Y-400-fl (Prokaryotes > Bacteria > Chloroflexota > Chloroflexus)
Derived from the reference map by orthology, which does not show that the pathway is active here.
Class: Metabolism > Carbohydrate metabolism

[UDP-GlcA/GalA biosynthesis, UDP-Glc => UDP-GlcA => UDP-GalA (module M00999, complete in this genome)]
1. UDP-glucose => UDP-glucuronate. UDP-glucose + H2O + 2 NAD+ <=> UDP-glucuronate + 2 NADH + 2 H+ (R00286, EC 1.1.1.22). Catalysed by UDPglucose 6-dehydrogenase: Chy400_3087.
2. UDP-glucuronate <=> UDP-D-galacturonate (R01385, EC 5.1.3.6). Catalysed by UDP-glucuronate 4-epimerase: Chy400_3513.

[Compounds on the reference map, across all species]
Pyruvate; 2-Oxoglutarate; UDP-glucose; Ascorbate; GDP-mannose; myo-Inositol; UDP-glucuronate; D-Glucuronate; D-Arabinose; D-Xylulose 5-phosphate; L-Arabinose; D-Galacturonate; 2,5-Dioxopentanoate; L-Arabinonate; D-Tagaturonate; UDP-D-galacturonate; 3-Dehydro-L-gulonate; D-Arabinono-1,4-lactone; 5-Dehydro-4-deoxy-D-glucarate; 2-Dehydro-3-deoxy-L-arabinonate; L-Gulonate; D-Glucarate; D-Arabinonate; D-Galactarate; L-Gulono-1,4-lactone; Monodehydroascorbate; L-Ribulose 5-phosphate; L-Arabinono-1,4-lactone; L-Galactono-1,4-lactone; 2-Hydroxy-3-oxopropanoate; Threonate; L-Galactose; GDP-L-galactose; D-Glucuronolactone; beta-D-Glucuronoside; 3-Dehydro-L-threonate; L-xylo-Hexulonolactone; L-Xylulose 5-phosphate; 2-Dehydro-3-deoxy-D-xylonate; 2-Dehydro-3-deoxy-D-glucarate; 1-Phospho-alpha-D-galacturonate; (4R,5S)-4,5,6-Trihydroxy-2,3-dioxohexanoate; D-Glucuronate 1-phosphate; L-Xylonate; L-Lyxonate; Dehydroascorbate; Dehydro-D-arabinono-1,4-lactone; 3-Dehydro-L-gulonate 6-phosphate; L-Gulose; L-Gulose 1-phosphate; GDP-L-gulose; beta-L-Galactose 1-phosphate; L-Galactonate; L-Ascorbate 6-phosphate; D-Galactaro-1,5-lactone; D-Galactaro-1,4-lactone; L-Galactono-1,5-lactone

[Modules complete in this genome]
UDP-GlcA/GalA biosynthesis, UDP-Glc => UDP-GlcA => UDP-GalA (M00999)

[Related pathways]
Citrate cycle (TCA cycle); Pentose and glucuronate interconversions; Fructose and mannose metabolism; Amino sugar and nucleotide sugar metabolism; Glyoxylate and dicarboxylate metabolism
